Fatty acid oxidation in Homo sapiens (part 1 of 3)
Subsystem of blankName (saracardoso/Metabolic_Models), a genome-scale metabolic model of Homo sapiens. It holds 455 reactions and 65 genes.

1. Transport into the Mitochondria (Carnitine)
   ocosatetraenoylcarnitine [cytosol] <=> ocosatetraenoylcarnitine [mitochondria]
   Genes: SLC25A20
   MetaNetX MNXR95487

2. Aldehyde Dehydrogenase (Pristanal, NAD)
   H2O + NAD+ + 2(S)-pristanal => 2 H+ + NADH + pristanic acid  (cytosol)
   Genes: ALDH3A2
   Evidence: PMID 11591435, 8528251
   MetaNetX MNXR95747

3. Fatty-Acid- Coenzyme A Ligase, EC 6.2.1.3
   ATP + CoA + pristanic acid => AMP + PPi + Pristanoyl Coenzyme A  (cytosol)
   Genes: SLC27A2
   Evidence: PMID 11591435
   MetaNetX MNXR99180

4. Transport into the Mitochondria (Carnitine)
   eicosanoylcarnitine [cytosol] <=> eicosanoylcarnitine [mitochondria]
   Genes: SLC25A20
   MetaNetX MNXR95916

5. C160 Transport into the Mitochondria
   L-palmitoylcarnitine [cytosol] <=> L-palmitoylcarnitine [mitochondria]
   Genes: SLC25A20
   Evidence: PMID 14598172
   MetaNetX MNXR96385

6. C161 Transport into the Mitochondria, EC 2.3.1.21
   palmitoleoyl-carnitine [cytosol] <=> palmitoleoyl-carnitine [mitochondria]
   Genes: SLC25A20
   MetaNetX MNXR96390

7. C180 Transport into the Mitochondria
   stearoylcarnitine [cytosol] <=> stearoylcarnitine [mitochondria]
   Genes: SLC25A20
   Evidence: PMID 14598172
   MetaNetX MNXR96394

8. Arachidonic Acid Transport into the Mitochondria
   arachidonyl-carnitine [cytosol] <=> arachidonyl-carnitine [mitochondria]
   Genes: SLC25A20
   Evidence: PMID 14598172
   MetaNetX MNXR96401

9. C226 Transport into the Mitochondria
   docosahexaenoylcarnitine [cytosol] => docosahexaenoylcarnitine [mitochondria]
   Evidence: PMID 14598172
   MetaNetX MNXR96404 Closed in the default model.

10. Transport into the Mitochondria (Carnitine)
   (7Z,10Z,13Z,16Z,19Z)-docosapentaenoylcarnitine [cytosol] <=> (7Z,10Z,13Z,16Z,19Z)-docosapentaenoylcarnitine [mitochondria]
   Genes: SLC25A20
   MetaNetX MNXR96772

11. Transport into the Mitochondria (Carnitine), EC 3.5.4.12
   (4Z,7Z,10Z,13Z,16Z)-docosapentaenoylcarnitine [cytosol] <=> (4Z,7Z,10Z,13Z,16Z)-docosapentaenoylcarnitine [mitochondria]
   Genes: SLC25A20
   MetaNetX MNXR97197

12. Transport into the Mitochondria (Carnitine)
   eicosatrienoylcarnitine [cytosol] <=> eicosatrienoylcarnitine [mitochondria]
   Genes: SLC25A20
   MetaNetX MNXR97503

13. Transport of 2, 6 Dimethylheptanoyl Carnitine, Mitochondrial, EC 2.5.1.1
   2,6-dimethylheptanoyl-carnitine [cytosol] <=> 2,6-dimethylheptanoyl-carnitine [mitochondria]
   MetaNetX MNXR97522

14. 4, 8 Dimethylnonanoyl Carnitine Transport, Mitochondrial, EC 2.3.1.21
   4,8-dimethylnonanoylcarnitine [cytosol] => 4,8-dimethylnonanoylcarnitine [mitochondria]
   Evidence: PMID 9299016, 9819701
   MetaNetX MNXR96433 Closed in the default model.

15. Transport of 8Z,11Z,14Z,17Z-Eicosatetraenoylcarnitine, Mitochondrial
   (8Z,11Z,14Z,17Z)-eicosatetraenoylcarnitine [cytosol] <=> (8Z,11Z,14Z,17Z)-eicosatetraenoylcarnitine [mitochondria]
   Genes: SLC25A20
   MetaNetX MNXR97911

16. Fatty-Acid- Coenzyme A Ligase, EC 6.2.1.3
   ATP + CoA + elaidate <=> (2E)-octadecenoyl-CoA + AMP + PPi  (cytosol)
   Genes: ACSL1
   Evidence: PMID 15292367
   MetaNetX MNXR99171

17. Carnitine O-Palmitoyltransferase, EC 2.3.1.21
   (2E)-octadecenoyl-CoA + L-carnitine => (9E)-octadecenoylcarnitine + CoA  (cytosol)
   Genes: CPT1A or CPT1C or CPT1B
   MetaNetX MNXR97913 Closed in the default model.

18. Transport of (9E)-Octadecenoylcarnitine, Mitochondrial, EC 2.3.1.21
   (9E)-octadecenoylcarnitine [cytosol] <=> (9E)-octadecenoylcarnitine [mitochondria]
   Genes: SLC25A20
   MetaNetX MNXR97914

19. Carnitine Transferase, EC 2.6.1.1
   (9E)-octadecenoylcarnitine + CoA <=> (2E)-octadecenoyl-CoA + L-carnitine  (mitochondria)
   Genes: CPT2
   MetaNetX MNXR97913

20. Beta Oxidation Fatty Acid, EC 4.2.1.74
   (2E)-octadecenoyl-CoA + 5 CoA + 4 FAD + 5 H2O + 5 NAD+ => 5 acetyl-CoA + 4 FADH2 + 5 H+ + 5 NADH + octanoyl-CoA  (mitochondria)
   Genes: ACADM or ACADS
   MetaNetX MNXR99315 Closed in the default model.

21. Acetyl Coenzyme A C-Acyltransferase, EC 2.3.1.16
   CoA + 3-Oxo-Cis-8-Tetradecenoyl Coenzyme A <=> acetyl-CoA + Cis-6-Dodecenoyl Coenzyme A  (mitochondria)
   Genes: HADHA or HADHB or ACAA2
   Evidence: PMID 10407780, 7775433

22. Acyl Coenzyme A Oxidase, EC 1.3.3.6
   O2 + Cis-6-Dodecenoyl Coenzyme A => H2O2 + trans,cis-lauro-2,6-dienoyl-CoA  (mitochondria)
   Genes: ACOX1
   Evidence: PMID 11356164, 7775433

23. Beta Oxidation of Med/Long Chain Fatty Acid, EC 1.3.99.3
   3 CoA + 3 FAD + 3 H2O + 3 NAD+ + octanoyl-CoA => 4 acetyl-CoA + 3 FADH2 + 3 H+ + 3 NADH  (mitochondria)
   Genes: ACADM or ACADS
   Evidence: PMID 2565344, 3035565
   MetaNetX MNXR99373 Closed in the default model.

24. Trans-Oct-2-Enoyl Coenzyme A Reductase, EC 1.3.1.38
   NADP+ + octanoyl-CoA <=> (2E)-octenoyl-CoA + H+ + NADPH  (mitochondria)
   Genes: PECR or MECR
   Evidence: PMID 12654921
   Rhea 44955, 44952

25. Acyl-CoA Oxidase, EC 1.3.3.6
   octanoyl-CoA + ubiquinone => (2E)-octenoyl-CoA + ubiquinol  (mitochondria)
   Genes: ACOX3 or ACOX1
   Evidence: PMID 17603022, 1774065, 3597357, 6240978, 7876265 Closed in the default model.

26. Fatty Acid Beta Oxidation (C8->C6), Mitochondrial
   CoA + FAD + H2O + NAD+ + octanoyl-CoA => acetyl-CoA + FADH2 + H+ + hexanoyl-CoA + NADH  (mitochondria)
   Genes: ACADM and ECHS1 and HADH and ACAA2
   Evidence: PMID 20195903, 20490924, 17143551

27. Trans-Hex-2-Enoyl Coenzyme A Reductase, EC 1.3.1.38
   (2E)-hexenoyl-CoA + H+ + NADPH <=> hexanoyl-CoA + NADP+  (mitochondria)
   Genes: PECR or MECR
   Evidence: PMID 12654921
   Rhea 44959, 44956; MetaNetX MNXR95370

28. Acyl-CoA Oxidase, EC 1.3.3.6
   hexanoyl-CoA + ubiquinone => (2E)-hexenoyl-CoA + ubiquinol  (mitochondria)
   Genes: ACOX3 or ACOX1
   Evidence: PMID 17603022, 1774065, 3597357, 6240978, 7876265 Closed in the default model.

29. Fatty Acid Beta Oxidation (C6:1->C4:0), Mitochondrial
   (2E)-hexenoyl-CoA + CoA + H2O + NAD+ => acetyl-CoA + butyryl-CoA + H+ + NADH  (mitochondria)
   Genes: ECHS1 and HADH and ACAA2
   Evidence: PMID 20195903, 20490924, 17143551

30. Fatty Acid Beta Oxidation (C4->C2), Mitochondrial
   butyryl-CoA + CoA + FAD + H2O + NAD+ => 2 acetyl-CoA + FADH2 + H+ + NADH  (mitochondria)
   Genes: ACADS and ECHS1 and HADH and ACAA2
   Evidence: PMID 20195903, 20490924, 17143551
   MetaNetX MNXR99368

31. Fatty Acid Beta Oxidation (C6->C4), Mitochondrial
   CoA + FAD + H2O + hexanoyl-CoA + NAD+ => acetyl-CoA + butyryl-CoA + FADH2 + H+ + NADH  (mitochondria)
   Genes: ACADM and ECHS1 and HADH and ACAA2
   Evidence: PMID 20195903, 20490924, 17143551

32. Acyl-Coenzyme A Hydrolase, Mitochondrial
   H2O + hexanoyl-CoA => CoA + H+ + Hexanoate (N-C6:0)  (mitochondria) Closed in the default model.

33. C161 Transport into the Mitochondria, EC 2.3.1.21
   CoA + hexadecenoylcarnitine(9) <=> (2E)-hexadecenoyl-CoA + L-carnitine  (mitochondria)
   Genes: CPT2
   MetaNetX MNXR96388

34. Beta Oxidation Fatty Acid, EC 4.2.1.74
   (2E)-hexadecenoyl-CoA + 4 CoA + 3 FAD + 4 H2O + 4 NAD+ => 4 acetyl-CoA + 3 FADH2 + 4 H+ + 4 NADH + octanoyl-CoA  (mitochondria)
   Genes: ACADM or ACADS
   MetaNetX MNXR99301 Closed in the default model.

35. Carnitine Transferase
   CoA + Alpha-Linolenyl Carnitine <=> L-carnitine + linolenoyl-CoA  (mitochondria)
   Genes: CPT2
   MetaNetX MNXR101108

36. Carnitine Transferase
   CoA + (9Z,12Z,15Z,18Z,21Z)-tetracosapentaenoylcarnitine <=> L-carnitine + (9Z,12Z,15Z,18Z,21Z)-tetracosapentaenoyl-CoA  (mitochondria)
   Genes: CPT2
   MetaNetX MNXR104785

37. Carnitine Transferase
   CoA + (6Z,9Z,12Z,15Z,18Z)-tetracosapentaenoylcarnitine <=> L-carnitine + (6Z,9Z,12Z,15Z,18Z)-tetracosapentaenoyl-CoA  (mitochondria)
   Genes: CPT2
   MetaNetX MNXR104789

38. Carnitine Transferase, EC 3.6.1.15
   CoA + (9Z,12Z,15Z,18Z)-tetracosatetraenoylcarnitine <=> L-carnitine + (9Z,12Z,15Z,18Z)-tetracosatetraenoyl-CoA  (mitochondria)
   Genes: CPT2
   MetaNetX MNXR104793

39. Active Transport
   L-carnitine [mitochondria] + propanoyl-CoA [cytosol] => L-carnitine [cytosol] + propanoyl-CoA [mitochondria]
   Evidence: PMID 12133002, 4475632, 5810070
   MetaNetX MNXR105469 Closed in the default model.

40. Carnitine O-Palmitoyltransferase, EC 2.3.1.21
   L-carnitine + (2E)-hexadecenoyl-CoA <=> CoA + hexadecenoylcarnitine(9)  (cytosol)
   Genes: CPT1A or CPT1C or CPT1B
   MetaNetX MNXR96388

41. C161 Transport into the Mitochondria, EC 2.3.1.21
   hexadecenoylcarnitine(9) [cytosol] <=> hexadecenoylcarnitine(9) [mitochondria]
   Genes: SLC25A20
   MetaNetX MNXR96389

42. Transport of Octadecenoyl Coenzyme A into Mitochondrial Matrix, EC 2.3.1.21
   L-carnitine + oleoyl-CoA => CoA + octadecenoylcarnitine(5)  (cytosol)
   Genes: CPT1A or CPT1C or CPT1B
   Evidence: PMID 1988962
   MetaNetX MNXR96396 Closed in the default model.

43. C181 Transport into the Mitochondria, EC 2.3.1.21
   octadecenoylcarnitine(5) [cytosol] <=> octadecenoylcarnitine(5) [mitochondria]
   Genes: SLC25A20
   Evidence: PMID 14598172
   MetaNetX MNXR96397

44. Transport of Octadecenoyl Coenzyme A into Mitochondrial Matrix, EC 2.3.1.21
   CoA + octadecenoylcarnitine(5) => L-carnitine + oleoyl-CoA  (mitochondria)
   Genes: CPT2
   Evidence: PMID 1528846, 1988962
   MetaNetX MNXR96396 Closed in the default model.

45. Transport of 11-Octadecenoyl Carnitine into the Mitochondrial Matrix
   CoA + 11-Octadecenoyl Carnitine <=> L-carnitine + 11-Octadecenoyl Coenzyme A  (mitochondria)
   Genes: CPT2
   MetaNetX MNXR102139

46. Beta Oxidation Fatty Acid, EC 4.2.1.74
   5 CoA + 4 FAD + 5 H2O + 5 NAD+ + 11-Octadecenoyl Coenzyme A => 5 acetyl-CoA + 4 FADH2 + 5 H+ + 5 NADH + octanoyl-CoA  (mitochondria)
   Genes: ACADM or ACADS
   MetaNetX MNXR99316 Closed in the default model.

47. Fatty Acid Beta Oxidation (C18:1->C16:1), Mitochondrial
   CoA + FAD + H2O + NAD+ + 11-Octadecenoyl Coenzyme A => acetyl-CoA + FADH2 + H+ + NADH + palmitoleoyl-CoA  (mitochondria)
   Genes: ACADVL and HADHA and HADHB
   Evidence: PMID 20195903, 20490924, 17143551

48. Beta Oxidation Fatty Acid, EC 4.2.1.74
   4 CoA + 3 FAD + 4 H2O + 4 NAD+ + palmitoleoyl-CoA => 4 acetyl-CoA + 3 FADH2 + 4 H+ + 4 NADH + octanoyl-CoA  (mitochondria)
   Genes: ACADM or ACADS
   MetaNetX MNXR99302 Closed in the default model.

49. Fatty Acid Beta Oxidation (C16:1->C14:1), Mitochondrial
   CoA + FAD + H2O + NAD+ + palmitoleoyl-CoA => acetyl-CoA + FADH2 + H+ + NADH + 7-Tetradecenoyl Coenzyme A  (mitochondria)
   Genes: ACADVL and HADHA and HADHB
   Evidence: PMID 20195903, 20490924, 17143551

50. Fatty Acid Beta Oxidation (C14:1->C12:1), Mitochondrial
   CoA + FAD + H2O + NAD+ + 7-Tetradecenoyl Coenzyme A => acetyl-CoA + FADH2 + H+ + NADH + 5-Dodecenoyl Coenzyme A  (mitochondria)
   Genes: ACADVL and HADHA and HADHB
   Evidence: PMID 20195903, 20490924, 17143551

51. Fatty Acid Beta Oxidation (C12:1->C10:1), Mitochondrial
   CoA + FAD + H2O + NAD+ + 5-Dodecenoyl Coenzyme A => acetyl-CoA + FADH2 + H+ + NADH + trans-3-decenoyl-CoA  (mitochondria)
   Genes: ACADM and ECHS1 and HADH and ACAA2
   Evidence: PMID 20195903, 20490924, 17143551

52. Fatty Acid Beta Oxidation (C14:1->C14:1Oh), Mitochondrial
   FAD + H2O + 7-Tetradecenoyl Coenzyme A => FADH2 + 3-Hydroxy Tetradecenoyl-7 Coenzyme A  (mitochondria)
   Genes: ACADVL and HADHA
   Evidence: PMID 21281499

53. Transport of 3-Hydroxytetradecenoyl Coenzyme A from Mitochondria into Cytosol
   3-Hydroxy Tetradecenoyl-7 Coenzyme A [mitochondria] <=> 3-Hydroxy Tetradecenoyl-7 Coenzyme A [cytosol]
   Genes: DBI
   Evidence: PMID 20511713, 11859412, 16908521, 8001684

54. Production of 3-Hydroxytetradecenoyl Carnitine
   L-carnitine + 3-Hydroxy Tetradecenoyl-7 Coenzyme A <=> CoA + 3-Hydroxy Tetradecenoyl-7-Carnitine  (cytosol)
   Genes: CPT1A or CPT1C or CPT1B
   Evidence: PMID 21281499

55. Excretion of 3-Hydroxy Tetradecenoyl-7-Carnitine
   3-Hydroxy Tetradecenoyl-7-Carnitine [cytosol] => 3-Hydroxy Tetradecenoyl-7-Carnitine [extracellular]
   Evidence: PMID 21281499

56. Production of 3-Hydroxyhexadecenoylcoa
   FAD + H2O + palmitoleoyl-CoA => FADH2 + 3-Hydroxyhexadecenoyl Coenzyme A  (mitochondria)
   Genes: ACADVL and HADHA
   Evidence: PMID 9510849, 10657369

57. Transport of 3-Hydroxyhexadecenoylcoa from Mitochondria into the Cytosol
   3-Hydroxyhexadecenoyl Coenzyme A [mitochondria] <=> 3-Hydroxyhexadecenoyl Coenzyme A [cytosol]
   Genes: DBI
   Evidence: PMID 20511713, 11859412, 16908521, 8001684

58. Production of 3-Hydroxyhexadecenoylcarnitine
   L-carnitine + 3-Hydroxyhexadecenoyl Coenzyme A <=> CoA + 3-Hydroxyhexadecenoylcarnitine  (cytosol)
   Genes: CPT1A or CPT1C or CPT1B
   Evidence: PMID 15794660

59. Transport of 3-Hydroxyhexadecenoyl Carnitine into Extra Cellular Space
   3-Hydroxyhexadecenoylcarnitine [cytosol] => 3-Hydroxyhexadecenoylcarnitine [extracellular]
   Evidence: PMID 19720082 Closed in the default model.

60. Beta Oxidation Fatty Acid, EC 4.2.1.74
   5 CoA + 4 FAD + 5 H2O + 5 NAD+ + oleoyl-CoA => 5 acetyl-CoA + 4 FADH2 + 5 H+ + 5 NADH + octanoyl-CoA  (mitochondria)
   Genes: ACADM or ACADS
   MetaNetX MNXR99317 Closed in the default model.

61. Carnitine Octadecenoyl Transferase
   CoA + octadecenoylcarnitine(5) <=> L-carnitine + oleoyl-CoA  (cytosol)
   Evidence: PMID 21749716
   MetaNetX MNXR96396

62. Carnitine O-Palmitoyltransferase, EC 2.3.1.21
   L-carnitine + linolenoyl-CoA <=> CoA + Alpha-Linolenyl Carnitine  (cytosol)
   Genes: CPT1A or CPT1C or CPT1B
   MetaNetX MNXR101108

63. Transport into the Mitochondria (Carnitine)
   Alpha-Linolenyl Carnitine [cytosol] <=> Alpha-Linolenyl Carnitine [mitochondria]
   Genes: SLC25A20
   MetaNetX MNXR101109

64. Production of Decanoylcarnitine
   decanoyl-CoA + L-carnitine <=> CoA + Decanoyl Carnitine  (cytosol)
   Genes: CPT1A or CPT1C or CPT1B
   Evidence: PMID 18767270, 18075239

65. Transport of Decanoyl Carnitine into Extra Cellular Space
   Decanoyl Carnitine [cytosol] => Decanoyl Carnitine [extracellular]
   Evidence: PMID 19720082 Closed in the default model.

66. Production of Sebacoylcarnitine
   L-carnitine + Sebacoyl Coenzyme A => CoA + Sebacoyl Carnitine  (cytosol)
   Genes: CPT1A or CPT1C or CPT1B
   Evidence: PMID 20173117
   MetaNetX MNXR96375 Closed in the default model.

67. Transport of Sebacoyl Carnitine into Cytosol
   Sebacoyl Carnitine [peroxisome] <=> Sebacoyl Carnitine [cytosol]
   Genes: SLC25A20
   Evidence: PMID 18264800
   MetaNetX MNXR96374

68. Transport of Sebacoyl Carnitine into Extra Cellular Space
   Sebacoyl Carnitine [cytosol] => Sebacoyl Carnitine [extracellular]
   Evidence: PMID 6959231, 3119938
   MetaNetX MNXR96374 Closed in the default model.

69. Production of 3-Ohdecanoylcarnitinec
   L-carnitine + (S)-hydroxydecanoyl-CoA <=> CoA + 3-Hydroxydecanoylcarnitine  (cytosol)
   Genes: CPT1A or CPT1C or CPT1B
   Evidence: PMID 10657396, 15794660
   MetaNetX MNXR96376

70. Transport of 3-Hydroxydecanoyl Carnitine into Extra Cellular Space
   3-Hydroxydecanoylcarnitine [cytosol] => 3-Hydroxydecanoylcarnitine [extracellular]
   Evidence: PMID 19720082
   MetaNetX MNXR97224

71. Production of Dodecanoylcarnitine
   lauroyl-CoA + L-carnitine => CoA + Lauroyl Carnitine  (cytosol)
   Genes: CPT1A or CPT1C or CPT1B
   Evidence: PMID 12828998, 9498103, 3955080 Closed in the default model.

72. Transport of Lauroyl Carnitine into Extra Cellular Space
   Lauroyl Carnitine [cytosol] => Lauroyl Carnitine [extracellular]
   Evidence: PMID 21463612, 12828998, 9498103, 20026021 Closed in the default model.

73. Production of 3-Ohdodecanoylcarnitinec
   L-carnitine + (S)-3-hydroxydodecanoyl-CoA <=> CoA + 3-Hydroxydodecanoylcarnitine  (cytosol)
   Genes: CPT1A or CPT1C or CPT1B
   Evidence: PMID 10657396, 15794660
   MetaNetX MNXR96379

74. Transport of 3-Hydroxydodecanoyl Carnitine into Extra Cellular Space
   3-Hydroxydodecanoylcarnitine [cytosol] => 3-Hydroxydodecanoylcarnitine [extracellular]
   Evidence: PMID 15535801
   MetaNetX MNXR97212 Closed in the default model.

75. Production of Myristoylcarnitine
   L-carnitine + myristoyl-CoA => CoA + tetradecanoylcarnitine  (cytosol)
   Genes: CPT1A or CPT1C or CPT1B
   Evidence: PMID 19137688, 15653102, 12403251
   MetaNetX MNXR104972 Closed in the default model.

76. Production of Tetradecadienoylcarnitine
   L-carnitine + Tetradecadienoyl Coenzyme A => CoA + Tetradecadienoyl Carnitine  (cytosol)
   Genes: CPT1A or CPT1C or CPT1B
   Evidence: PMID 11433098 Closed in the default model.

77. Transport of Tetradecadienoyl Carnitine into Extra Cellular Space
   Tetradecadienoyl Carnitine [cytosol] => Tetradecadienoyl Carnitine [extracellular]
   Evidence: PMID 19720082 Closed in the default model.

78. Production of 3-Hydroxytetradeca Dienoyl Carnitine
   L-carnitine + 3-Hydroxy Trans5,8Tetradecadienoyl Coenzyme A <=> CoA + 3-Hydroxy Trans5,8Tetradecadienoyl Carnitine  (cytosol)
   Genes: CPT1A or CPT1C or CPT1B
   Evidence: PMID 21281499

79. Excretion of 3-Hydroxy Trans5,8Tetradecadienoyl Carnitine
   3-Hydroxy Trans5,8Tetradecadienoyl Carnitine [cytosol] => 3-Hydroxy Trans5,8Tetradecadienoyl Carnitine [extracellular]
   Evidence: PMID 21281499 Closed in the default model.

80. Production of 3-Hydroxytetradecanoylcarnitine
   L-carnitine + (S)-3-hydroxytetradecanoyl-CoA <=> CoA + 3-Hydroxy-Tetradecanoyl Carnitine  (cytosol)
   Genes: CPT1A or CPT1C or CPT1B
   Evidence: PMID 15896654
   MetaNetX MNXR96382

81. Transport of 3-Hydroxy-Tetradecanoyl Carnitine into Extra Cellular Space
   3-Hydroxy-Tetradecanoyl Carnitine [cytosol] => 3-Hydroxy-Tetradecanoyl Carnitine [extracellular]
   Evidence: PMID 20583174
   MetaNetX MNXR100744 Closed in the default model.

82. Production of 3-Hydroxy Hexadecadienoyl Carnitine
   L-carnitine + 3-Hydroxy Trans7,10-Hexadecadienoyl Coenzyme A <=> CoA + 3-Hydroxy Trans7,10-Hexadecadienoyl Carnitine  (cytosol)
   Genes: CPT1A or CPT1C or CPT1B
   Evidence: PMID 21281499

83. Excretion of 3-Hydroxy Trans7,10-Hexadecadienoyl Carnitine
   3-Hydroxy Trans7,10-Hexadecadienoyl Carnitine [cytosol] => 3-Hydroxy Trans7,10-Hexadecadienoyl Carnitine [extracellular]
   Evidence: PMID 21281499

84. Production of Hexadecanedioylcarnitine
   L-carnitine + Hexadecanedioyl Coenzyme A <=> CoA + Hexadecanedioic Acid Mono-L-Carnitine Ester  (cytosol)
   Genes: CPT1A or CPT1C or CPT1B
   Evidence: PMID 20173117

85. Transport of Hexadecanedioic Acid Mono-L-Carnitine Ester into Extra Cellular Space
   Hexadecanedioic Acid Mono-L-Carnitine Ester [cytosol] => Hexadecanedioic Acid Mono-L-Carnitine Ester [extracellular]
   Evidence: PMID 2064600 Closed in the default model.

86. Production of 3-Hydroxyhexadecanoylcarnitinec
   L-carnitine + 3-Hydroxyhexadecanoyl Coenzyme A <=> CoA + 3-Hydroxyhexadecanoylcarnitine  (cytosol)
   Genes: CPT1A or CPT1C or CPT1B
   Evidence: PMID 15794660
   MetaNetX MNXR96392

87. Transport of 3-Hydroxyhexadecanoyl Carnitine into Extra Cellular Space
   3-Hydroxyhexadecanoylcarnitine [cytosol] => 3-Hydroxyhexadecanoylcarnitine [extracellular]
   Evidence: PMID 19720082
   MetaNetX MNXR100618 Closed in the default model.

88. Production of 3-Hydroxyoctadecadienoylcarnitine
   L-carnitine + 3-Hydroxyoctadecadienoyl Coenzyme A <=> CoA + 3-Hydroxyoctadecadienoylcarnitine  (cytosol)
   Genes: CPT1A or CPT1C or CPT1B
   Evidence: PMID 15794660

89. Transport of 3-Hydroxyoctadecadienoyl Carnitine into Extra Cellular Space
   3-Hydroxyoctadecadienoylcarnitine [cytosol] => 3-Hydroxyoctadecadienoylcarnitine [extracellular]

90. Production of 3-Hydroxyoctadecanoylcarnitine
   L-carnitine + (S)-3-Hydroxyoctadecanoyl Coenzyme A <=> CoA + 3-Hydroxyoctadecanoyl Carnitine  (cytosol)
   Genes: CPT1A or CPT1C or CPT1B
   Evidence: PMID 7977144

91. Transport of 3-Hydroxyoctadecanoyl Carnitine into Extra Cellular Space
   3-Hydroxyoctadecanoyl Carnitine [cytosol] => 3-Hydroxyoctadecanoyl Carnitine [extracellular]
   Evidence: PMID 19720082 Closed in the default model.

92. Production of 3-Hydroxybytyryl Carnitinec
   L-carnitine + (R)-3-hydroxybutanoyl-CoA <=> CoA + 3-Hydroxy Butyryl Carnitine  (cytosol)
   Genes: CPT1A or CPT1C or CPT1B
   Evidence: PMID 17442642
   MetaNetX MNXR96417

93. Transport of 3-Hydroxy Butyryl Carnitine into Extra Cellular Space
   3-Hydroxy Butyryl Carnitine [cytosol] => 3-Hydroxy Butyryl Carnitine [extracellular]
   Evidence: PMID 20157782, 17347912, 11489939
   MetaNetX MNXR96226 Closed in the default model.

94. Production of Isovalerylcarnitine
   L-carnitine + isovaleryl-CoA <=> CoA + Isovaleryl Carnitine  (cytosol)
   Genes: CPT1A or CPT1C or CPT1B
   Evidence: PMID 20807522, 20591710
   MetaNetX MNXR96421

95. Transport of Isovaleryl Carnitine into the Extra Cellular Space
   Isovaleryl Carnitine [cytosol] => Isovaleryl Carnitine [extracellular]
   Evidence: PMID 19720082
   MetaNetX MNXR100895 Closed in the default model.

96. Production of Tiglylcarnitine
   L-carnitine + tiglyl-CoA <=> CoA + Tiglyl Carnitine  (cytosol)
   Genes: CPT1A or CPT1C or CPT1B
   Evidence: PMID 8930414, 14518824
   MetaNetX MNXR96422

97. Transport of Tiglyl Carnitine into the Extra Cellular Fluid
   Tiglyl Carnitine [cytosol] => Tiglyl Carnitine [extracellular]
   Evidence: PMID 20157782
   MetaNetX MNXR104864 Closed in the default model.

98. Production of Hexanoylcarnitine
   hexanoyl-CoA + L-carnitine => CoA + Hexanoyl Carnitine  (cytosol)
   Genes: CPT1A or CPT1C or CPT1B
   Evidence: PMID 8214594, 8496747, 8491807 Closed in the default model.

99. Transport of Hexanoyl Carnitine into the Extra Cellular Fluid
   Hexanoyl Carnitine [cytosol] => Hexanoyl Carnitine [extracellular]
   Evidence: PMID 19720082 Closed in the default model.

100. Production of Adipoylcarnitine
   L-carnitine + Adipoyl Coenzyme A => CoA + Adipoyl Carnitine  (cytosol)
   Genes: CPT1A or CPT1C or CPT1B
   MetaNetX MNXR95475 Closed in the default model.

101. Transport of Adipoyl Carnitine into Cytosol
   Adipoyl Carnitine [peroxisome] <=> Adipoyl Carnitine [cytosol]
   Genes: SLC25A20
   Evidence: PMID 18264800
   MetaNetX MNXR96424

102. Transport of Adipoyl Carnitine into the Extra Cellular Fluid
   Adipoyl Carnitine [cytosol] => Adipoyl Carnitine [extracellular]
   Evidence: PMID 19720082
   MetaNetX MNXR96424 Closed in the default model.

103. Production of Suberylcarnitine
   L-carnitine + Suberyl Coenzyme A => CoA + Suberyl Carnitine  (cytosol)
   Genes: CPT1A or CPT1C or CPT1B
   MetaNetX MNXR96430 Closed in the default model.

104. Transport of Suberyl Carnitine into the Extra Cellular Space
   Suberyl Carnitine [cytosol] => Suberyl Carnitine [extracellular]
   Evidence: PMID 6959231
   MetaNetX MNXR96431 Closed in the default model.

105. Transport of Suberyl Carnitine into Cytosol
   Suberyl Carnitine [peroxisome] <=> Suberyl Carnitine [cytosol]
   Genes: SLC25A20
   Evidence: PMID 18264800
   MetaNetX MNXR96431

106. Formation of Dodecanedioyl Carnitine
   L-carnitine + Dodecanedioyl Coenzyme A => CoA + Dodecanedioyl Carnitine  (cytosol)
   Genes: CPT1A or CPT1C or CPT1B
   Evidence: PMID 16146704 Closed in the default model.

107. Excretion of Dodecanedioyl Carnitine
   Dodecanedioyl Carnitine [cytosol] => Dodecanedioyl Carnitine [extracellular]
   Evidence: PMID 16146704 Closed in the default model.

108. Transport of Dodecanedioyl Carnitine into Cytosol
   Dodecanedioyl Carnitine [peroxisome] <=> Dodecanedioyl Carnitine [cytosol]
   Genes: SLC25A20
   Evidence: PMID 18264800

109. Malonylcoa->Malonylcarnitine
   L-carnitine + malonyl-CoA => CoA + Malonyl Carnitine  (cytosol)
   Genes: CPT1A or CPT1C or CPT1B
   Evidence: PMID 12651823, 18192268 Closed in the default model.

110. Transport of Malonyl Carnitine into Extra Cellular Space
   Malonyl Carnitine [cytosol] => Malonyl Carnitine [extracellular]
   Evidence: PMID 19720082 Closed in the default model.

111. Succ->C4Dcc
   L-carnitine + succinyl-CoA <=> CoA + Succinyl Carnitine  (cytosol)
   Genes: CPT1A or CPT1C or CPT1B
   Evidence: PMID 15060085

112. Transport of Succinyl Carnitine into Cytosol
   Succinyl Carnitine [peroxisome] <=> Succinyl Carnitine [cytosol]
   Genes: SLC25A20
   Evidence: PMID 18264800
   MetaNetX MNXR96416

113. Transport of Succinyl Carnitine into the Extra Cellular Space
   Succinyl Carnitine [cytosol] => Succinyl Carnitine [extracellular]
   Evidence: PMID 9266369
   MetaNetX MNXR96416 Closed in the default model.

114. Production of Glutaryl Carnitine
   H+ + L-carnitine + glutaryl-CoA <=> CoA + Glutaryl Carnitine  (cytosol)
   Genes: CPT1A or CPT1C or CPT1B
   Evidence: PMID 16602100

115. Transport of Glutaryl Carnitine into the Extra Cellular Fluid
   Glutaryl Carnitine [cytosol] => Glutaryl Carnitine [extracellular]
   Evidence: PMID 19720082 Closed in the default model.

116. (3-Hydroxyisovalerylcoa->3-Hydroxyisovalerylcarnitine)
   L-carnitine + 3-Hydroxyisovaleryl Coenzyme A <=> CoA + 3-Hydroxy-Isovaleryl Carnitine  (cytosol)
   Genes: CPT1A or CPT1C or CPT1B
   Evidence: PMID 8582058

117. Transport of 3-Hydroxy-Isovaleryl Carnitine into Extra Cellular Space
   3-Hydroxy-Isovaleryl Carnitine [cytosol] => 3-Hydroxy-Isovaleryl Carnitine [extracellular]
   Evidence: PMID 19720082 Closed in the default model.

118. Transport of 11-Octadecenoyl Carnitine into the Mitochondrial Matrix
   L-carnitine + 11-Octadecenoyl Coenzyme A <=> CoA + 11-Octadecenoyl Carnitine  (cytosol)
   Genes: CPT1A or CPT1C or CPT1B
   MetaNetX MNXR102139

119. Transport of 11-Octadecenoyl Carnitine into the Mitochondrial Matrix
   11-Octadecenoyl Carnitine [cytosol] <=> 11-Octadecenoyl Carnitine [mitochondria]
   Genes: SLC25A20
   MetaNetX MNXR102140

120. Beta Oxidation of Fatty Acid, EC 4.2.1.74
   5 CoA + 2 FAD + 5 H2O + linolenoyl-CoA + 5 NAD+ => 5 acetyl-CoA + 2 FADH2 + 5 H+ + 5 NADH + octanoyl-CoA  (mitochondria)
   Genes: ACADM or ACADS
   MetaNetX MNXR99325 Closed in the default model.

121. Fatty Acid Beta Oxidation (C18:3->C16:3), Mitochondrial
   CoA + FAD + H2O + linolenoyl-CoA + NAD+ => acetyl-CoA + FADH2 + H+ + NADH + 7,10,13-Hexadecatrienoyl Coenzyme A  (mitochondria)
   Genes: ACADVL and HADHA and HADHB
   Evidence: PMID 20195903, 20490924, 17143551

122. Fatty Acid Beta Oxidation (C16:3->C14:3), Mitochondrial
   CoA + FAD + H2O + NAD+ + 7,10,13-Hexadecatrienoyl Coenzyme A => acetyl-CoA + FADH2 + H+ + NADH + 5,8,11-Tetradecatrienoyl Coenzyme A  (mitochondria)
   Genes: ACADVL and HADHA and HADHB
   Evidence: PMID 20195903, 20490924, 17143551

123. Fatty Acid Beta Oxidation (C14:3->C12:3), Mitochondrial
   CoA + FAD + H2O + NAD+ + 5,8,11-Tetradecatrienoyl Coenzyme A => acetyl-CoA + FADH2 + H+ + NADH + 3,6,9-Dodecatrienoyl Coenzyme A  (mitochondria)
   Genes: ACADVL and HADHA and HADHB
   Evidence: PMID 20195903, 20490924, 17143551

124. Isomerization (C12:3), Mitochondrial
   3,6,9-Dodecatrienoyl Coenzyme A => 2,6,9-Dodecatrienoyl Coenzyme A  (mitochondria)
   Genes: ECI1
   Evidence: PMID 15351645

125. Fatty Acid Beta Oxidation (C12:3->C10:2), Mitochondrial
   CoA + H2O + NAD+ + 2,6,9-Dodecatrienoyl Coenzyme A => acetyl-CoA + H+ + NADH + 4,7-Decadienoyl Coenzyme A  (mitochondria)
   Genes: ECHS1 and HADH and ACAA2
   Evidence: PMID 20195903, 20490924, 17143551

126. Fatty Acid Beta Oxidation (C10:2->C10:3), Mitochondrial
   FAD + 4,7-Decadienoyl Coenzyme A => FADH2 + 2,4,7-Decatrienoyl Coenzyme A  (mitochondria)
   Genes: ACADM
   Evidence: PMID 15337167

127. Fatty Acid Beta Oxidation (C10:3->C10:2), Mitochondrial
   H+ + NADPH + 2,4,7-Decatrienoyl Coenzyme A => NADP+ + 3,7-Decadienoyl Coenzyme A  (mitochondria)
   Genes: DECR1
   Evidence: PMID 7818482

128. Isomerization (C10:2), Mitochondrial
   3,7-Decadienoyl Coenzyme A => 2,7-Decadienoyl Coenzyme A  (mitochondria)
   Genes: ECI1
   Evidence: PMID 15351645

129. Fatty Acid Beta Oxidation (C10:2->C8:1), Mitochondrial
   CoA + H2O + NAD+ + 2,7-Decadienoyl Coenzyme A => acetyl-CoA + H+ + NADH + 5-Octenoyl Coenzyme A  (mitochondria)
   Genes: ECHS1 and HADH and ACAA2
   Evidence: PMID 20195903, 20490924, 17143551

130. Fatty Acid Beta Oxidation (C8:1->C6:1), Mitochondrial
   CoA + FAD + H2O + NAD+ + 5-Octenoyl Coenzyme A => acetyl-CoA + FADH2 + H+ + NADH + 3-Hexenoyl Coenzyme A  (mitochondria)
   Genes: ACADM and ECHS1 and HADH and ACAA2
   Evidence: PMID 20195903, 20490924, 17143551

131. Isomerization (C6:1), Mitochondrial
   3-Hexenoyl Coenzyme A => (2E)-hexenoyl-CoA  (mitochondria)
   Genes: ECI1
   Evidence: PMID 15351645

132. Hydrolysis of 7, 10, 13-Hexadecatrienoylcoa to 7, 10, 13-Hexadecatrienoic Acid, EC 3.1.2.2
   H2O + 7,10,13-Hexadecatrienoyl Coenzyme A => CoA + H+ + (Z,Z,Z)-7,10,13-Hexadecatrienoic Acid  (mitochondria)
   Genes: ACOT7 or ACOT8 or ACOT13 or ACOT2
   Evidence: PMID 11755680 Closed in the default model.

133. Fatty-Acid- Coenzyme A Ligase, EC 6.2.1.3
   ATP + CoA + Phytanate <=> AMP + phytanoyl-CoA + PPi  (cytosol)
   Genes: SLC27A2
   MetaNetX MNXR99186

134. Fatty-Acid- Coenzyme A Ligase (Butanoate), Mitochondrial, EC 6.2.1.2
   ATP + CoA + butyrate => AMP + butyryl-CoA + PPi  (mitochondria)
   Genes: ACSM1
   Evidence: PMID 11470804, 3297476
   MetaNetX MNXR99200 Closed in the default model.

135. Beta Oxidation of Long Chain Fatty Acid (Odd Chain), EC 1.3.99.3
   7 CoA + 7 FAD + 7 H2O + heptadecanoyl-CoA + 7 NAD+ => 7 acetyl-CoA + 7 FADH2 + 7 H+ + 7 NADH + propanoyl-CoA  (mitochondria)
   Genes: ACADM
   Evidence: PMID 2565344
   MetaNetX MNXR99312 Closed in the default model.

136. Beta Oxidation of Fatty Acid, EC 4.2.1.74
   5 CoA + 3 FAD + 5 H2O + linoleoyl-CoA + 5 NAD+ => 5 acetyl-CoA + 3 FADH2 + 5 H+ + 5 NADH + octanoyl-CoA  (mitochondria)
   Genes: ACADM or ACADS
   MetaNetX MNXR99321 Closed in the default model.

137. Beta Oxidation of Fatty Acid, EC 4.2.1.74
   (6Z,9Z)-octadecadienoyl-CoA + 5 CoA + 3 FAD + 5 H2O + 5 NAD+ => 5 acetyl-CoA + 3 FADH2 + 5 H+ + 5 NADH + octanoyl-CoA  (mitochondria)
   Genes: ACADM or ACADS
   MetaNetX MNXR99322 Closed in the default model.

138. Beta Oxidation of Long Chain Fatty Acid, EC 4.2.1.74
   CoA + eicosanoyl-CoA + FAD + H2O + NAD+ => acetyl-CoA + FADH2 + H+ + NADH + stearoyl-CoA  (mitochondria)
   Genes: ACADM or ACADS
   MetaNetX MNXR99336 Closed in the default model.

139. Beta Oxidation of Long Chain Fatty Acid, EC 1.3.99.3
   CoA + FAD + H2O + NAD+ + stearoyl-CoA => acetyl-CoA + FADH2 + H+ + NADH + palmitoyl-CoA  (mitochondria)
   Genes: ACADM or ACADS
   Evidence: PMID 2565344, 3035565
   MetaNetX MNXR99313 Closed in the default model.

140. Beta Oxidation of Long Chain Fatty Acid, EC 1.3.99.3
   7 CoA + 7 FAD + 7 H2O + 7 NAD+ + palmitoyl-CoA => 8 acetyl-CoA + 7 FADH2 + 7 H+ + 7 NADH  (mitochondria)
   Genes: ACADM or ACADS
   Evidence: PMID 2565344, 3035565
   MetaNetX MNXR99294 Closed in the default model.

141. Beta Oxidation of Long Chain Fatty Acid, EC 4.2.1.74
   4 CoA + 4 FAD + 4 H2O + 4 NAD+ + palmitoyl-CoA => 4 acetyl-CoA + 4 FADH2 + 4 H+ + 4 NADH + octanoyl-CoA  (mitochondria)
   Genes: ACADM or ACADS
   MetaNetX MNXR99297 Closed in the default model.

142. Trans-Hexadec-2-Enoyl Coenzyme A Reductase, EC 1.3.1.38
   NADP+ + palmitoyl-CoA => (2E)-hexadecenoyl-CoA + H+ + NADPH  (mitochondria)
   Genes: PECR or MECR
   Evidence: PMID 12654921
   MetaNetX MNXR95375 Closed in the default model.

143. Palmitoyl Coenzyme A:Oxygen 2-Oxidoreductase, EC 1.3.99.3
   palmitoyl-CoA + ubiquinone => (2E)-hexadecenoyl-CoA + ubiquinol  (mitochondria)
   Genes: ACADVL or ACOX3 or ACADL or ACADM or ACOX1
   Evidence: PMID 17603022, 1774065, 3597357, 6240978, 7876265 Closed in the default model.

144. Fatty Acid Beta Oxidation (C16->C14), Mitochondrial
   CoA + FAD + H2O + NAD+ + palmitoyl-CoA => acetyl-CoA + FADH2 + H+ + myristoyl-CoA + NADH  (mitochondria)
   Genes: ACADVL and HADHA and HADHB
   Evidence: PMID 20195903, 20490924, 17143551
   MetaNetX MNXR99295

145. Beta Oxidation of Long Chain Fatty Acid, EC 1.3.99.3
   6 CoA + 6 FAD + 6 H2O + myristoyl-CoA + 6 NAD+ => 7 acetyl-CoA + 6 FADH2 + 6 H+ + 6 NADH  (mitochondria)
   Genes: ACADM or ACADS
   Evidence: PMID 2565344
   MetaNetX MNXR99281 Closed in the default model.

146. Trans-Tetradec-2-Enoyl Coenzyme A Reductase, EC 1.3.1.38
   myristoyl-CoA + NADP+ <=> (2E)-tetradecenoyl-CoA + H+ + NADPH  (mitochondria)
   Genes: PECR or MECR
   Evidence: PMID 12654921
   MetaNetX MNXR105364

147. Acyl-CoA Oxidase, EC 1.3.3.6
   myristoyl-CoA + ubiquinone => (2E)-tetradecenoyl-CoA + ubiquinol  (mitochondria)
   Genes: ACOX3 or ACOX1
   Evidence: PMID 17603022, 1774065, 3597357, 6240978, 7876265 Closed in the default model.

148. Fatty Acid Beta Oxidation (C14->C12), Mitochondrial
   CoA + FAD + H2O + myristoyl-CoA + NAD+ => acetyl-CoA + FADH2 + H+ + lauroyl-CoA + NADH  (mitochondria)
   Genes: ACADVL and HADHA and HADHB
   Evidence: PMID 20195903, 20490924, 17143551
   MetaNetX MNXR99282

149. Trans-Dodec-2-Enoyl Coenzyme A Reductase, EC 1.3.1.38
   lauroyl-CoA + NADP+ <=> (2E)-dodecenoyl-CoA + H+ + NADPH  (mitochondria)
   Genes: PECR or MECR
   Evidence: PMID 12654921
   MetaNetX MNXR95373

150. Acyl-CoA Oxidase, EC 1.3.3.6
   lauroyl-CoA + ubiquinone => (2E)-dodecenoyl-CoA + ubiquinol  (mitochondria)
   Genes: ACOX3 or ACOX1
   Evidence: PMID 17603022, 1774065, 3597357, 6240978, 7876265 Closed in the default model.

151. Fatty Acid Beta Oxidation (C12->C10), Mitochondrial
   CoA + FAD + H2O + lauroyl-CoA + NAD+ => acetyl-CoA + decanoyl-CoA + FADH2 + H+ + NADH  (mitochondria)
   Genes: ACADM and ECHS1 and HADH and ACAA2
   Evidence: PMID 20195903, 20490924, 17143551
   MetaNetX MNXR99273

152. Trans-Dec-2-Enoyl Coenzyme A Reductase, EC 1.3.1.38
   decanoyl-CoA + NADP+ <=> (2E)-decenoyl-CoA + H+ + NADPH  (mitochondria)
   Genes: PECR or MECR
   Evidence: PMID 12654921
   Rhea 44963, 44960; MetaNetX MNXR95372

153. Fatty Acid Beta Oxidation (C10:1->C8), Mitochondrial
   (2E)-decenoyl-CoA + CoA + H2O + NAD+ => acetyl-CoA + H+ + NADH + octanoyl-CoA  (mitochondria)
   Genes: ECHS1 and HADH and ACAA2
   Evidence: PMID 20195903, 20490924, 17143551

154. Acyl-CoA Oxidase, EC 1.3.3.6
   decanoyl-CoA + ubiquinone => (2E)-decenoyl-CoA + ubiquinol  (mitochondria)
   Genes: ACOX3 or ACOX1
   Evidence: PMID 17603022, 1774065, 3597357, 6240978, 7876265 Closed in the default model.

155. Fatty Acid Beta Oxidation (C10->Ohc10), Mitochondrial
   decanoyl-CoA + FAD + H2O => (S)-hydroxydecanoyl-CoA + FADH2  (mitochondria)
   Genes: ACADM and ECHS1
   Evidence: PMID 1730577, 1912723, 7318031

156. Transport of (S)-3-Hydroxydecanoyl Coenzyme A from Mitochondria into the Cytosol
   (S)-hydroxydecanoyl-CoA [mitochondria] <=> (S)-hydroxydecanoyl-CoA [cytosol]
   Genes: DBI
   Evidence: PMID 20511713, 11859412, 16908521, 8001684
   MetaNetX MNXR100582

157. Fatty Acid Beta Oxidation (C10->C8), Mitochondrial
   CoA + decanoyl-CoA + FAD + H2O + NAD+ => acetyl-CoA + FADH2 + H+ + NADH + octanoyl-CoA  (mitochondria)
   Genes: ACADM and ECHS1 and HADH and ACAA2
   Evidence: PMID 20195903, 20490924, 17143551
   MetaNetX MNXR99262

158. Fatty Acid Beta Oxidation (C12->Ohc12), Mitochondrial
   FAD + H2O + lauroyl-CoA => (S)-3-hydroxydodecanoyl-CoA + FADH2  (mitochondria)
   Genes: ACADM and ECHS1
   Evidence: PMID 1730577

159. Transport of (S)-3-Hydroxydodecanoyl Coenzyme A from Mitochondria into the Cytosol
   (S)-3-hydroxydodecanoyl-CoA [mitochondria] <=> (S)-3-hydroxydodecanoyl-CoA [cytosol]
   Genes: DBI
   Evidence: PMID 20511713, 11859412, 16908521, 8001684
   MetaNetX MNXR100585